Path2Models BMID000000140844: Isoquinoline alkaloid biosynthesis
Organism: Owenweeksia hongkongensis (strain DSM 17368 / JCM 12287 / NRRL B-23963)
2 reactions and 4 genes.
The model assigns no subsystems; reactions are grouped by the KEGG pathway of their KEGG reaction, so a group may be only a fragment of its pathway. Arrows are two-way because the pipeline did not curate directions.

- 2-oxoglutarate + L-tyrosine zwitterion <=> 3-(4-hydroxyphenyl)pyruvate + L-glutamate in the intracellular. L-tyrosine:2-oxoglutarate aminotransferase (EC 2.6.1.1, 2.6.1.5, 2.6.1.57, 2.6.1.9), encoded by Oweho_0353 or Oweho_1038 or Oweho_1503 or Oweho_3494.
- H(+) + H2O + dioxygen + L-tyrosine zwitterion <=> H(+) + NH4(+) + 3-(4-hydroxyphenyl)pyruvate + hydrogen peroxide in the intracellular. L-Tyrosine:oxygen oxidoreductase (deaminating) (EC 1.4.3.2), encoded by Oweho_0353 or Oweho_1038 or Oweho_1503 or Oweho_3494.

Genes: Oweho_0353, Oweho_1038, Oweho_1503, Oweho_3494